A KEGG organism pathway
Organism: Nitrosopumilus sp. K4 (Prokaryotes > Archaea > Nitrososphaerota > Nitrosopumilus) (part 2 of 2)
Genes are placed on KEGG's reference pathway by orthology. The organism may not use every step.

Further reactions
* Phenylpyruvate <=> L-Phenylalanine. L-Phenylalanine + 2-Oxoglutarate <=> Phenylpyruvate + L-Glutamate (R00694, EC 2.6.1.1, 2.6.1.9). Catalysed by aspartate aminotransferase: NsoK4_04285, NsoK4_05610; histidinol-phosphate aminotransferase: hisC.
* Siroheme <=> 12,18-Didecarboxysiroheme. Siroheme <=> 12,18-Didecarboxysiroheme + 2 CO2 (R12000, EC 4.1.1.111). Catalysed by siroheme decarboxylase: NsoK4_05820.
* L-Arogenate <=> L-Phenylalanine. L-Arogenate <=> L-Phenylalanine + H2O + CO2 (R00691, EC 4.2.1.51). Catalysed by prephenate dehydratase: pheA.
* O-Acetyl-L-serine + Hydrogen sulfide <=> L-Cysteine. O-Acetyl-L-serine + Hydrogen sulfide <=> L-Cysteine + Acetate (R00897, EC 2.5.1.47). Catalysed by cysteine synthase: NsoK4_00710.
* L-Histidine => Hercynine. L-Histidine + 3 S-Adenosyl-L-methionine + H+ <=> Hercynine + 3 S-Adenosyl-L-homocysteine (R01169, EC 2.1.1.44). Catalysed by L-histidine Nalpha-methyltransferase: egtD (NsoK4_05095).
* trans,trans-Farnesyl diphosphate <=> all-trans-Octaprenyl diphosphate. trans,trans-Farnesyl diphosphate + 5 Isopentenyl diphosphate <=> all-trans-Octaprenyl diphosphate + 5 Diphosphate (R09248, EC 2.5.1.90). Catalysed by octaprenyl-diphosphate synthase: NsoK4_07410.
* Acetate <=> Acetyl-CoA. ATP + Acetate + CoA <=> AMP + Diphosphate + Acetyl-CoA (R00235, EC 6.2.1.1). Catalysed by acetyl-CoA synthetase: NsoK4_04290, acs (NsoK4_04885).
* Malonyl-CoA <=> Dodecanoyl-[acyl-carrier protein]. Malonyl-CoA + Acetyl-CoA <=> Dodecanoyl-[acyl-carrier protein] (R11671). Catalysed by 3-oxoacyl-[acyl-carrier protein] reductase: NsoK4_08270.
* L-Aspartate <=> Oxaloacetate. L-Aspartate + 2-Oxoglutarate <=> Oxaloacetate + L-Glutamate (R00355, EC 2.6.1.1). Catalysed by aspartate aminotransferase: NsoK4_04285, NsoK4_05610.
* Oxaloacetate <=> Phosphoenolpyruvate. ATP + Oxaloacetate <=> ADP + Phosphoenolpyruvate + CO2 (R00341, EC 4.1.1.49). Catalysed by phosphoenolpyruvate carboxykinase (ATP): pckA (NsoK4_06590).
* Glycerone phosphate <=> sn-Glycerol 1-phosphate. sn-Glycerol 1-phosphate + NAD+ <=> Glycerone phosphate + NADH + H+ (R05679, EC 1.1.1.261). Catalysed by glycerol-1-phosphate dehydrogenase [NAD(P)+]: NsoK4_09740.
* sn-Glycerol 1-phosphate <=> 3-(O-Geranylgeranyl)-sn-glycerol 1-phosphate. Geranylgeranyl diphosphate + sn-Glycerol 1-phosphate <=> Diphosphate + 3-(O-Geranylgeranyl)-sn-glycerol 1-phosphate (R04158, EC 2.5.1.41). Catalysed by phosphoglycerol geranylgeranyltransferase: NsoK4_09320.
* 2,3-Bis-(O-geranylgeranyl)-sn-glycerol 1-phosphate <=> 2,3-Bis-(O-phytanyl)-sn-glycerol 1-phosphate. 2,3-Bis-(O-phytanyl)-sn-glycerol 1-phosphate + 8 NAD+ <=> 2,3-Bis-(O-geranylgeranyl)-sn-glycerol 1-phosphate + 8 NADH + 8 H+ (R10325, EC 1.3.1.101). Catalysed by digeranylgeranylglycerophospholipid reductase: NsoK4_05210.
* 2,3-Bis-(O-geranylgeranyl)-sn-glycerol 1-phosphate <=> 2,3-Bis-(O-phytanyl)-sn-glycerol 1-phosphate. 2,3-Bis-(O-phytanyl)-sn-glycerol 1-phosphate + 8 NADP+ <=> 2,3-Bis-(O-geranylgeranyl)-sn-glycerol 1-phosphate + 8 NADPH + 8 H+ (R10326, EC 1.3.1.101). Catalysed by digeranylgeranylglycerophospholipid reductase: NsoK4_05210.
* 2,3-Bis-(O-geranylgeranyl)-sn-glycerol 1-phosphate <=> 2,3-Bis-(O-phytanyl)-sn-glycerol 1-phosphate. 2,3-Bis-(O-phytanyl)-sn-glycerol 1-phosphate + Acceptor <=> 2,3-Bis-(O-geranylgeranyl)-sn-glycerol 1-phosphate + Reduced acceptor (R10331, EC 1.3.7.11). Catalysed by digeranylgeranylglycerophospholipid reductase: NsoK4_05210.
* Glycerone phosphate <=> sn-Glycerol 1-phosphate. sn-Glycerol 1-phosphate + NADP+ <=> Glycerone phosphate + NADPH + H+ (R05680, EC 1.1.1.261). Catalysed by glycerol-1-phosphate dehydrogenase [NAD(P)+]: NsoK4_09740.
* Pyruvate <=> Acetyl-CoA. 2 Reduced ferredoxin + Acetyl-CoA + CO2 + 2 H+ <=> 2 Oxidized ferredoxin + Pyruvate + CoA (R01196, EC 1.2.7.11). Catalysed by 2-oxoglutarate/2-oxoacid ferredoxin oxidoreductase subunit alpha: NsoK4_06350; 2-oxoglutarate/2-oxoacid ferredoxin oxidoreductase subunit beta: NsoK4_06345.
* 4-Coumarate <=> 4-Hydroxystyrene. 4-Coumarate <=> 4-Hydroxystyrene + CO2 (R02952, EC 4.1.1.102). Catalysed by flavin prenyltransferase: NsoK4_03665.
* L-Tyrosine <=> 3-(4-Hydroxyphenyl)pyruvate. L-Tyrosine + 2-Oxoglutarate <=> 3-(4-Hydroxyphenyl)pyruvate + L-Glutamate (R00734, EC 2.6.1.1, 2.6.1.9). Catalysed by aspartate aminotransferase: NsoK4_04285, NsoK4_05610; histidinol-phosphate aminotransferase: hisC.
* 3-[(1-Carboxyvinyl)oxy]benzoate <=> 6-Amino-6-deoxyfutalosine. S-Adenosyl-L-methionine + 3-[(1-Carboxyvinyl)oxy]benzoate + H2O <=> 6-Amino-6-deoxyfutalosine + L-Methionine + HCO3- (R10667, EC 2.5.1.120). Catalysed by aminodeoxyfutalosine synthase: NsoK4_03450.
* Dehypoxanthine futalosine <=> Cyclic dehypoxanthine futalosine. Dehypoxanthine futalosine + S-Adenosyl-L-methionine <=> Cyclic dehypoxanthine futalosine + 5'-Deoxyadenosine + L-Methionine (R08588, EC 1.21.98.1). Catalysed by cyclic dehypoxanthinyl futalosine synthase: mqnC (NsoK4_05570).
* Cyclic dehypoxanthine futalosine <=> 1,4-Dihydroxy-6-naphthoate. Cyclic dehypoxanthine futalosine <=> 1,4-Dihydroxy-6-naphthoate + Glycerone (R08589, EC 4.1.99.29). Catalysed by 5,8-dihydroxy-2-naphthoate synthase: NsoK4_03475.
* L-Valine <=> 3-Methyl-2-oxobutanoic acid. L-Valine + Pyruvate <=> 3-Methyl-2-oxobutanoic acid + L-Alanine (R01215, EC 2.6.1.66). Catalysed by alanine-synthesizing transaminase: NsoK4_08055.
* 2-Oxoglutarate <=> Succinyl-CoA. 2 Reduced ferredoxin + Succinyl-CoA + CO2 + 2 H+ <=> 2 Oxidized ferredoxin + 2-Oxoglutarate + CoA (R01197, EC 1.2.7.11, 1.2.7.3). Catalysed by 2-oxoglutarate/2-oxoacid ferredoxin oxidoreductase subunit alpha: NsoK4_06350; 2-oxoglutarate/2-oxoacid ferredoxin oxidoreductase subunit beta: NsoK4_06345.
* L-Glutamate + L-Aspartate 4-semialdehyde <=> 2-Oxoglutarate + L-2,4-Diaminobutanoate (R06977, EC 2.6.1.76). Catalysed by diaminobutyrate-2-oxoglutarate transaminase: ectB (NsoK4_06440).
* Heme <=> Heme O. Heme + H2O + trans,trans-Farnesyl diphosphate <=> Heme O + Diphosphate (R07411, EC 2.5.1.141). Catalysed by heme o synthase: NsoK4_01880, NsoK4_08475.
* 3-Phospho-D-glycerate <=> 3-Phospho-D-glyceroyl phosphate. ATP + 3-Phospho-D-glycerate <=> ADP + 3-Phospho-D-glyceroyl phosphate (R01512, EC 2.7.2.3). Catalysed by phosphoglycerate kinase: pgk (NsoK4_05905).
* 3-Phospho-D-glycerate <=> 3-Phosphonooxypyruvate. 3-Phospho-D-glycerate + NAD+ <=> 3-Phosphonooxypyruvate + NADH + H+ (R01513, EC 1.1.1.95). Catalysed by D-3-phosphoglycerate dehydrogenase / 2-oxoglutarate reductase: NsoK4_01690.
* L-Serine <=> Pyruvate. L-Serine <=> Pyruvate + Ammonia (R00220, EC 4.3.1.19). Catalysed by threonine dehydratase: NsoK4_04105.
* L-Serine <=> O-Phospho-L-serine. O-Phospho-L-serine + H2O <=> L-Serine + Orthophosphate (R00582, EC 3.1.3.3). Catalysed by phosphoserine phosphatase: serB (NsoK4_05070).
* L-Homocysteine <=> L-Methionine. 5-Methyltetrahydrofolate + L-Homocysteine <=> Tetrahydrofolate + L-Methionine (R00946, EC 2.1.1.13). Catalysed by 5-methyltetrahydrofolate--homocysteine methyltransferase: NsoK4_01635, NsoK4_01640.
* 2-(2'-Methylthio)ethylmalic acid <=> 3-(2'-Methylthio)ethylmalic acid (R08620, EC 4.2.1.170). Catalysed by 3-isopropylmalate/(R)-2-methylmalate dehydratase large subunit: leuC, NsoK4_06315.
* 2-Oxo-5-methylthiopentanoic acid <=> Homomethionine. 2-Oxo-5-methylthiopentanoic acid + L-Amino acid <=> Homomethionine + 2-Oxo acid (R08622, EC 2.6.1.-). Catalysed by branched-chain amino acid aminotransferase: NsoK4_07615, NsoK4_07970.
* D-Glycerate <=> 2-Phospho-D-glycerate. D-Glycerate + ATP <=> 2-Phospho-D-glycerate + ADP (R08572, EC 2.7.1.165). Catalysed by glycerate 2-kinase: NsoK4_02210.
* 2-Phospho-D-glycerate <=> Phosphoenolpyruvate. 2-Phospho-D-glycerate <=> Phosphoenolpyruvate + H2O (R00658, EC 4.2.1.11). Catalysed by enolase 1/2/3: NsoK4_07185.
* 2-Phospho-D-glycerate <=> 3-Phospho-D-glycerate (R01518, EC 5.4.2.11, 5.4.2.12). Catalysed by 2,3-bisphosphoglycerate-dependent phosphoglycerate mutase: NsoK4_08035; 2,3-bisphosphoglycerate-independent phosphoglycerate mutase: apgM (NsoK4_05665).
* Ammonia <=> L-Glutamine. L-Glutamine + H2O <=> L-Glutamate + Ammonia (R00256, EC 3.5.1.2, 6.3.5.5). Catalysed by carbamoyl-phosphate synthase large subunit: carB; carbamoyl-phosphate synthase small subunit: carA; phosphoribosylformylglycinamidine synthase subunit PurQ / glutaminase: purQ (NsoK4_03710).
* L-Proline <=> (S)-1-Pyrroline-5-carboxylate. L-Proline + Quinone <=> (S)-1-Pyrroline-5-carboxylate + Hydroquinone (R01253, EC 1.5.5.2). Catalysed by proline dehydrogenase: NsoK4_06775.
* ADP <=> ATP. ATP + NDP <=> ADP + Nucleoside triphosphate (R00331, EC 2.7.4.6). Catalysed by nucleoside-diphosphate kinase: ndk (NsoK4_07780).
* 2-Polyprenyl-6-methoxy-1,4-benzoquinone <=> 2-Polyprenyl-3-methyl-6-methoxy-1,4-benzoquinone. 2-Polyprenyl-6-methoxy-1,4-benzoquinone + S-Adenosyl-L-methionine <=> 2-Polyprenyl-3-methyl-6-methoxy-1,4-benzoquinone + S-Adenosyl-L-homocysteine (R08774). Catalysed by demethylmenaquinone methyltransferase / 2-methoxy-6-polyprenyl-1,4-benzoquinol methylase: NsoK4_01490.
* D-Fructose 1,6-bisphosphate <=> Glycerone phosphate + D-Glyceraldehyde 3-phosphate (R01068, EC 4.1.2.13). Catalysed by fructose 1,6-bisphosphate aldolase/phosphatase: NsoK4_02665; fructose-bisphosphate aldolase / 2-amino-3,7-dideoxy-D-threo-hept-6-ulosonate synthase: NsoK4_05575.
* D-Glyceraldehyde 3-phosphate <=> Glycerone phosphate (R01015, EC 5.3.1.1). Catalysed by triosephosphate isomerase (TIM): tpiA (NsoK4_03015).
* D-Glyceraldehyde 3-phosphate <=> 3-Phospho-D-glyceroyl phosphate. D-Glyceraldehyde 3-phosphate + Orthophosphate + NAD+ <=> 3-Phospho-D-glyceroyl phosphate + NADH + H+ (R01061, EC 1.2.1.59). Catalysed by glyceraldehyde-3-phosphate dehydrogenase (NAD(P)+) (phosphorylating): NsoK4_03970.
* D-Glyceraldehyde 3-phosphate <=> 3-Phospho-D-glyceroyl phosphate. D-Glyceraldehyde 3-phosphate + Orthophosphate + NADP+ <=> 3-Phospho-D-glyceroyl phosphate + NADPH + H+ (R01063, EC 1.2.1.59). Catalysed by glyceraldehyde-3-phosphate dehydrogenase (NAD(P)+) (phosphorylating): NsoK4_03970.
* D-Glyceraldehyde 3-phosphate + D-Fructose 6-phosphate <=> D-Erythrose 4-phosphate + D-Xylulose 5-phosphate. D-Fructose 6-phosphate + D-Glyceraldehyde 3-phosphate <=> D-Erythrose 4-phosphate + D-Xylulose 5-phosphate (R01067, EC 2.2.1.1). Catalysed by transketolase: NsoK4_07315, NsoK4_07320.
* D-Glyceraldehyde 3-phosphate + Sedoheptulose 7-phosphate <=> D-Xylulose 5-phosphate + D-Ribose 5-phosphate. Sedoheptulose 7-phosphate + D-Glyceraldehyde 3-phosphate <=> D-Ribose 5-phosphate + D-Xylulose 5-phosphate (R01641, EC 2.2.1.1). Catalysed by transketolase: NsoK4_07315, NsoK4_07320.
* D-Ribose 5-phosphate <=> 5-Phospho-alpha-D-ribose 1-diphosphate. ATP + D-Ribose 5-phosphate <=> AMP + 5-Phospho-alpha-D-ribose 1-diphosphate (R01049, EC 2.7.6.1). Catalysed by ribose-phosphate pyrophosphokinase: NsoK4_09430.
* D-Ribose 5-phosphate <=> D-Ribulose 5-phosphate (R01056, EC 5.3.1.6). Catalysed by ribose 5-phosphate isomerase A: rpiA (NsoK4_07835).
* D-Glyceraldehyde 3-phosphate + Sedoheptulose 7-phosphate <=> D-Erythrose 4-phosphate + D-Fructose 6-phosphate. Sedoheptulose 7-phosphate + D-Glyceraldehyde 3-phosphate <=> D-Erythrose 4-phosphate + D-Fructose 6-phosphate (R08575, EC 2.2.1.2). Catalysed by transaldolase: fsa (NsoK4_07310).
* D-Fructose 6-phosphate <=> D-Fructose 1,6-bisphosphate. D-Fructose 1,6-bisphosphate + H2O <=> D-Fructose 6-phosphate + Orthophosphate (R00762, EC 3.1.3.11). Catalysed by fructose 1,6-bisphosphate aldolase/phosphatase: NsoK4_02665.
* L-Aspartate 4-semialdehyde + 6-Deoxy-5-ketofructose 1-phosphate <=> 2-Amino-3,7-dideoxy-D-threo-hept-6-ulosonic acid. L-Aspartate 4-semialdehyde + 6-Deoxy-5-ketofructose 1-phosphate <=> 2-Amino-3,7-dideoxy-D-threo-hept-6-ulosonic acid + Hydroxypyruvaldehyde phosphate (R08568, EC 2.2.1.10). Catalysed by fructose-bisphosphate aldolase / 2-amino-3,7-dideoxy-D-threo-hept-6-ulosonate synthase: NsoK4_05575.
* 2-Amino-3,7-dideoxy-D-threo-hept-6-ulosonic acid <=> 3-Dehydroquinate. 2-Amino-3,7-dideoxy-D-threo-hept-6-ulosonic acid + H2O + NAD+ <=> 3-Dehydroquinate + Ammonia + NADH + H+ (R08569, EC 1.4.1.24). Catalysed by 3-dehydroquinate synthase II: NsoK4_05580.
* Indole <=> L-Tryptophan. L-Serine + Indole <=> L-Tryptophan + H2O (R00674, EC 4.2.1.20). Catalysed by tryptophan synthase alpha chain: NsoK4_04750; tryptophan synthase beta chain: trpB.
* L-Arginine <=> Agmatine. L-Arginine <=> Agmatine + CO2 (R00566, EC 4.1.1.19). Catalysed by arginine decarboxylase: NsoK4_02045.
* Agmatine <=> Putrescine. Agmatine + H2O <=> Putrescine + Urea (R01157, EC 3.5.3.11). Catalysed by agmatinase: speB (NsoK4_03245), speB (NsoK4_06785).
* Prephenate <=> 3-(4-Hydroxyphenyl)pyruvate. Prephenate + NAD+ <=> 3-(4-Hydroxyphenyl)pyruvate + CO2 + NADH + H+ (R01728, EC 1.3.1.12). Catalysed by prephenate dehydrogenase: NsoK4_05615.
* Isocitrate <=> 2-Oxoglutarate. Isocitrate + NAD+ <=> 2-Oxoglutarate + CO2 + NADH + H+ (R00709, EC 1.1.1.41). Catalysed by isocitrate dehydrogenase (NAD+): NsoK4_01365.
* D-Glucose 1-phosphate <=> alpha-D-Glucose 6-phosphate (R00959, EC 5.4.2.2). Catalysed by phosphomannomutase / phosphoglucomutase: glmM.
* alpha-D-Glucose 6-phosphate <=> beta-D-Glucose 6-phosphate (R02739, EC 5.3.1.9). Catalysed by glucose/mannose-6-phosphate isomerase: NsoK4_00380.
* alpha-D-Glucose 6-phosphate <=> beta-D-Fructose 6-phosphate (R02740, EC 5.3.1.9). Catalysed by glucose/mannose-6-phosphate isomerase: NsoK4_00380.
* alpha-D-Glucose 6-phosphate <=> D-Fructose 6-phosphate (R13199, EC 5.3.1.9). Catalysed by glucose/mannose-6-phosphate isomerase: NsoK4_00380.
* D-Glucose 1-phosphate <=> D-Glucose 6-phosphate (R08639, EC 5.4.2.2). Catalysed by phosphomannomutase / phosphoglucomutase: glmM.
* D-Glucose 6-phosphate <=> D-Fructose 6-phosphate (R00771, EC 5.3.1.9). Catalysed by glucose/mannose-6-phosphate isomerase: NsoK4_00380.
* D-Glucose 6-phosphate <=> 1D-myo-Inositol 3-phosphate (R07324, EC 5.5.1.4). Catalysed by myo-inositol-1-phosphate synthase: NsoK4_05115.
* 1D-myo-Inositol 3-phosphate <=> myo-Inositol. 1D-myo-Inositol 3-phosphate + H2O <=> myo-Inositol + Orthophosphate (R01187, EC 3.1.3.25). Catalysed by myo-inositol-1(or 4)-monophosphatase: NsoK4_07505.
* Succinate <=> Succinyl-CoA. ATP + Succinate + CoA <=> ADP + Orthophosphate + Succinyl-CoA (R00405, EC 6.2.1.5). Catalysed by succinyl-CoA synthetase alpha subunit: NsoK4_02145; succinyl-CoA synthetase beta subunit: NsoK4_02140.
* Succinate <=> Fumarate. Quinone + Succinate <=> Hydroquinone + Fumarate (R02164, EC 1.3.5.1). Catalysed by succinate dehydrogenase flavoprotein subunit: NsoK4_07565; succinate dehydrogenase iron-sulfur subunit: NsoK4_07550; succinate dehydrogenase cytochrome b subunit: NsoK4_07560; succinate dehydrogenase membrane anchor subunit: NsoK4_07555.
* L-Threonine <=> 2-Oxobutanoate. L-Threonine <=> 2-Oxobutanoate + Ammonia (R00996, EC 4.3.1.19). Catalysed by threonine dehydratase: NsoK4_04105.
* Aminofructose 6-phosphate <=> Iminoerythrose 4-phosphate. Aminofructose 6-phosphate + D-Ribose 5-phosphate <=> Iminoerythrose 4-phosphate + Sedoheptulose 7-phosphate (R06590, EC 2.2.1.1). Catalysed by transketolase: NsoK4_07315, NsoK4_07320.
* AMP <=> ADP. ATP + AMP <=> 2 ADP (R00127, EC 2.7.4.3). Catalysed by adenylate kinase: NsoK4_06535; adenylate kinase: NsoK4_00605.
* IMP <=> Xanthosine 5'-phosphate. IMP + NAD+ + H2O <=> Xanthosine 5'-phosphate + NADH + H+ (R01130, EC 1.1.1.205). Catalysed by IMP dehydrogenase: guaB (NsoK4_08375).
* Sulfate <=> Adenylyl sulfate. ATP + Sulfate <=> Diphosphate + Adenylyl sulfate (R00529, EC 2.7.7.4). Catalysed by sulfate adenylyltransferase: sat (NsoK4_08950).
* L-Asparagine <=> L-Aspartate. ATP + L-Aspartate + L-Glutamine + H2O <=> AMP + Diphosphate + L-Asparagine + L-Glutamate (R00578, EC 6.3.5.4). Catalysed by asparagine synthase (glutamine-hydrolysing): NsoK4_01000, NsoK4_03145.
* Ethanol <=> Acetaldehyde. Ethanol + NAD+ <=> Acetaldehyde + NADH + H+ (R00754, EC 1.1.1.1). Catalysed by alcohol dehydrogenase, propanol-preferring: NsoK4_01955, NsoK4_05760.
* 5-Phosphoribosylamine <=> 5-Phospho-alpha-D-ribose 1-diphosphate. 5-Phosphoribosylamine + Diphosphate + L-Glutamate <=> L-Glutamine + 5-Phospho-alpha-D-ribose 1-diphosphate + H2O (R01072, EC 2.4.2.14). Catalysed by amidophosphoribosyltransferase: NsoK4_03720.
* L-Leucine <=> 4-Methyl-2-oxopentanoate. L-Leucine + 2-Oxoglutarate <=> 4-Methyl-2-oxopentanoate + L-Glutamate (R01090, EC 2.6.1.42). Catalysed by branched-chain amino acid aminotransferase: NsoK4_07615, NsoK4_07970.
* 5-Phosphoribosylamine <=> 5'-Phosphoribosylglycinamide. ATP + 5-Phosphoribosylamine + Glycine <=> ADP + Orthophosphate + 5'-Phosphoribosylglycinamide (R04144, EC 6.3.4.13). Catalysed by phosphoribosylamine---glycine ligase: purD (NsoK4_02160).
* 5'-Phosphoribosylglycinamide <=> 5'-Phosphoribosyl-N-formylglycinamide. 10-Formyltetrahydrofolate + 5'-Phosphoribosylglycinamide <=> Tetrahydrofolate + 5'-Phosphoribosyl-N-formylglycinamide (R04325, EC 2.1.2.2). Catalysed by phosphoribosylglycinamide formyltransferase 1: NsoK4_02185.
* 5'-Phosphoribosyl-N-formylglycinamide <=> 2-(Formamido)-N1-(5'-phosphoribosyl)acetamidine. ATP + 5'-Phosphoribosyl-N-formylglycinamide + L-Glutamine + H2O <=> ADP + Orthophosphate + 2-(Formamido)-N1-(5'-phosphoribosyl)acetamidine + L-Glutamate (R04463, EC 6.3.5.3). Catalysed by phosphoribosylformylglycinamidine synthase subunit PurS: purS (NsoK4_03700); phosphoribosylformylglycinamidine synthase subunit PurQ / glutaminase: purQ; phosphoribosylformylglycinamidine synthase subunit PurL: purL (NsoK4_03715).
* 2-(Formamido)-N1-(5'-phosphoribosyl)acetamidine <=> Aminoimidazole ribotide. ATP + 2-(Formamido)-N1-(5'-phosphoribosyl)acetamidine <=> ADP + Orthophosphate + Aminoimidazole ribotide (R04208, EC 6.3.3.1). Catalysed by phosphoribosylformylglycinamidine cyclo-ligase: NsoK4_05380.
* Aminoimidazole ribotide <=> 5-Carboxyamino-1-(5-phospho-D-ribosyl)imidazole. ATP + Aminoimidazole ribotide + HCO3- <=> ADP + Orthophosphate + 5-Carboxyamino-1-(5-phospho-D-ribosyl)imidazole (R07404, EC 6.3.4.18). Catalysed by 5-(carboxyamino)imidazole ribonucleotide synthase: NsoK4_04095.
* 5-Carboxyamino-1-(5-phospho-D-ribosyl)imidazole <=> 1-(5-Phospho-D-ribosyl)-5-amino-4-imidazolecarboxylate (R07405, EC 5.4.99.18). Catalysed by 5-(carboxyamino)imidazole ribonucleotide mutase: purE (NsoK4_04100).
* 1-(5-Phospho-D-ribosyl)-5-amino-4-imidazolecarboxylate <=> 1-(5'-Phosphoribosyl)-5-amino-4-(N-succinocarboxamide)-imidazole. ATP + 1-(5-Phospho-D-ribosyl)-5-amino-4-imidazolecarboxylate + L-Aspartate <=> ADP + Orthophosphate + 1-(5'-Phosphoribosyl)-5-amino-4-(N-succinocarboxamide)-imidazole (R04591, EC 6.3.2.6). Catalysed by phosphoribosylaminoimidazole-succinocarboxamide synthase: purC (NsoK4_03740).
* 1-(5'-Phosphoribosyl)-5-amino-4-(N-succinocarboxamide)-imidazole <=> 1-(5'-Phosphoribosyl)-5-amino-4-imidazolecarboxamide. 1-(5'-Phosphoribosyl)-5-amino-4-(N-succinocarboxamide)-imidazole <=> Fumarate + 1-(5'-Phosphoribosyl)-5-amino-4-imidazolecarboxamide (R04559, EC 4.3.2.2). Catalysed by adenylosuccinate lyase: purB (NsoK4_01005).
* 1-(5'-Phosphoribosyl)-5-amino-4-imidazolecarboxamide <=> 1-(5'-Phosphoribosyl)-5-formamido-4-imidazolecarboxamide. Formate + ATP + 1-(5'-Phosphoribosyl)-5-amino-4-imidazolecarboxamide <=> ADP + Orthophosphate + 1-(5'-Phosphoribosyl)-5-formamido-4-imidazolecarboxamide (R06975, EC 6.3.4.23). Catalysed by 5-formaminoimidazole-4-carboxamide-1-(beta)-D-ribofuranosyl 5'-monophosphate synthetase: NsoK4_03660, NsoK4_04330.
* 2-Octaprenyl-6-methoxy-1,4-benzoquinone <=> 2-Octaprenyl-3-methyl-6-methoxy-1,4-benzoquinone. 2-Octaprenyl-6-methoxy-1,4-benzoquinone + S-Adenosyl-L-methionine <=> 2-Octaprenyl-3-methyl-6-methoxy-1,4-benzoquinone + S-Adenosyl-L-homocysteine (R04990). Catalysed by demethylmenaquinone methyltransferase / 2-methoxy-6-polyprenyl-1,4-benzoquinol methylase: NsoK4_01490.
* D-Fructose <=> D-Fructose 6-phosphate. ATP + D-Fructose <=> ADP + D-Fructose 6-phosphate (R00760, EC 2.7.1.4). Catalysed by fructokinase: NsoK4_08415.
* Links UDP-glucose and UDP-6-sulfoquinovose. UDP-glucose + Sulfite <=> UDP-6-sulfoquinovose + H2O (R05775, EC 3.13.1.1). Catalysed by UDP-sulfoquinovose synthase: NsoK4_08845.

Other genes on the map
* NsoK4_03010: pyruvate, phosphate dikinase [K01006; EC 2.7.9.1]
* NsoK4_01585: [LysW]-aminoadipate/[LysW]-glutamate kinase [K05828; EC 2.7.2.17, 2.7.2.19]
* NsoK4_01590: N-acetyl-gamma-glutamyl-phosphate reductase [K05829; EC 1.2.1.103, 1.2.1.106]
* NsoK4_01580: aspartate aminotransferase family protein [K05830; EC 2.6.1.118, 2.6.1.124]
* NsoK4_04180: TIGR00300 family protein [K28013; EC 4.3.1.12]

Name of this pathway: Biosynthesis of secondary metabolites - Nitrosopumilus sp. K4
KEGG pathway nip01110

Modules complete in this genome
* Valine/isoleucine biosynthesis, pyruvate => valine / 2-oxobutanoate => isoleucine (M00019)
* C10-C20 isoprenoid biosynthesis, bacteria (M00364)
* C10-C20 isoprenoid biosynthesis, archaea (M00365)
* Threonine biosynthesis, aspartate => homoserine => threonine (M00018)
* Leucine biosynthesis, 2-oxoisovalerate => 2-oxoisocaproate (M00432)
* C5 isoprenoid biosynthesis, mevalonate pathway, archaea (M00849)
